One subsystem of blankName (saracardoso/Metabolic_Models), a genome-scale metabolic model of Homo sapiens: 169 reactions and 205 genes (part 1 of 2).

1. MAR01084, EC 2.3.2.2
   H+ + leukotriene C4 → 5-L-gamma-glutamyl + LTD4  (extracellular)
   Genes: GGT5 or GGT1 or GGTLC2 or GGT7 or GGT2P or GGTLC1 or GGT6
   Evidence: PMID 6122208 Closed in the default model.

2. MAR01085, EC 3.4.13.19
   H2O + LTD4 → glycine + leukotriene E4  (extracellular)
   Genes: DPEP1 or DPEP3 or DPEP2
   Evidence: PMID 3563417, 6293969 Closed in the default model.

3. MAR01088, EC 2.3.1.-
   CoA + H+ + N-acetyl-LTE4 ⇌ acetyl-CoA + leukotriene E4  (cytosol)
   Genes: ZDHHC6 or HHAT or LPCAT2 or NAT14 or SH3GLB1 or ZDHHC8 or PNPLA3 or NAA10 or PORCN or ZDHHC15 or PLA2G15 or ZDHHC2 or YKT6 or NAT9 or NAA40 or LPCAT3 or NAA50 or NAA60 or LPGAT1 or MBOAT7 or PLAAT2 or NAT10 or ZDHHC4 or ESCO1 or MBOAT2 or NAT8 or LIPT1 or LPCAT1 or ZDHHC7 or ZDHHC5 or ZDHHC1 or ZDHHC12 or ZDHHC3 or ZDHHC19 or NAT16 or ZDHHC16 or ESCO2 or MBOAT1 or LCLAT1 or NAA20 or ZDHHC24 or ZDHHC14 or ZDHHC21 or LPCAT4 or ZDHHC13 or ZDHHC22 or MBOAT4 or ZDHHC20 or DGAT2L6 or ZDHHC23 or SATL1 or ZDHHC17 or ZDHHC9 or ZDHHC11 or GLYATL3 or ZDHHC18 or ZDHHC11B or NAA80
   Evidence: PMID 9870464, 9755286, 10833489, 9526099

4. MAR01087
   H+ + leukotriene E4 → 11-trans-LTE4  (cytosol)

5. MAR01091, EC 2.3.1.-
   CoA + H+ + N-acetyl-LTE4 ⇌ acetyl-CoA + leukotriene E4  (nucleus)
   Genes: ZDHHC6 or HHAT or LPCAT2 or NAT14 or SH3GLB1 or ZDHHC8 or PNPLA3 or NAA10 or PORCN or ZDHHC15 or PLA2G15 or ZDHHC2 or YKT6 or NAT9 or NAA40 or LPCAT3 or NAA50 or NAA60 or LPGAT1 or MBOAT7 or PLAAT2 or NAT10 or ZDHHC4 or ESCO1 or MBOAT2 or NAT8 or LIPT1 or LPCAT1 or ZDHHC7 or ZDHHC5 or ZDHHC1 or ZDHHC12 or ZDHHC3 or ZDHHC19 or NAT16 or ZDHHC16 or ESCO2 or MBOAT1 or LCLAT1 or NAA20 or ZDHHC24 or ZDHHC14 or ZDHHC21 or LPCAT4 or ZDHHC13 or ZDHHC22 or MBOAT4 or ZDHHC20 or DGAT2L6 or ZDHHC23 or SATL1 or ZDHHC17 or ZDHHC9 or ZDHHC11 or GLYATL3 or ZDHHC18 or ZDHHC11B or NAA80
   Evidence: PMID 9870464, 9755286, 10833489, 9526099

6. MAR01093, EC 1.13.11.31, 1.13.11.34
   5,6-epoxytetraene + H2O + NADP+ → H+ + leukotriene A4 + NADPH + O2  (cytosol)
   Genes: ALOX5 or ALOX12
   Evidence: PMID 10224163, 9870464, 11323741 Closed in the default model.

7. MAR01080, EC 3.3.2.6, 3.4.11.6
   H2O + leukotriene A4 → leukotriene B4  (cytosol)
   Genes: LTA4H or RNPEP
   Evidence: PMID 6490615, 2995393

8. MAR01100, EC 1.1.1.184
   leukotriene B4 + NAD+ → 12-keto-LTB4 + H+ + NADH  (cytosol)
   Genes: DHRS4 or CBR1 or CBR3
   Evidence: PMID 9862787, 11368003, 9799565

9. MAR01107, EC 1.14.13.30
   12-keto-LTB4 + H+ + NADPH + O2 → 12-oxo-20-hydroxy-LTB4 + H2O + NADP+  (cytosol)
   Genes: CYP4F11 or CYP4F22 or CYP4F2 or CYP4F8 or CYP4F3
   Evidence: PMID 9799565, 9862787, 11368003

10. MAR01109, EC 1.14.13.30
   12-oxo-20-hydroxy-LTB4 + H+ + NADPH + O2 → 12-oxo-20-dihydroxy-LTB4 + H2O + NADP+  (cytosol)
   Genes: CYP4F11 or CYP4F22 or CYP4F2 or CYP4F8 or CYP4F3
   Evidence: PMID 9799565, 9862787, 11368003

11. MAR01111, EC 1.14.13.30
   12-oxo-20-dihydroxy-LTB4 + H+ + NADPH + O2 → 12-oxo-20-trihydroxy-LTB4 + H2O + NADP+  (cytosol)
   Genes: CYP4F11 or CYP4F22 or CYP4F2 or CYP4F8 or CYP4F3
   Evidence: PMID 9799565, 9862787, 11368003

12. MAR01114
   12-oxo-20-carboxy-LTB4 + H+ + H2O ⇌ 12-oxo-20-trihydroxy-LTB4  (cytosol)
   Evidence: PMID 9799565, 9862787, 11368003

13. MAR01113
   12,20-dioxo-LTB4 + H2O ⇌ 12-oxo-20-dihydroxy-LTB4  (cytosol)
   Evidence: PMID 9799565, 9862787, 11368003

14. MAR01119, EC 2.5.1.18
   12-keto-LTB4 + GSH ⇌ 12-oxo-c-LTB3  (cytosol)
   Genes: MGST1 or GSTO2 or GSTP1 or MGST2 or GSTT2 or GSTZ1 or GSTT2B or GSTM1 or GSTM5 or GSTM3 or MGST3 or PTGES or GSTO1 or HPGDS or GSTM4 or GSTA4 or GSTA3 or GSTA5 or GSTK1 or GSTM2 or GSTA1 or GSTA2
   Evidence: PMID 8244977

15. MAR01123, EC 1.1.1.184
   10,11-dihydro-12R-hydroxy-LTC4 + NADP+ ⇌ 12-oxo-c-LTB3 + H+ + NADPH  (cytosol)
   Genes: DHRS4 or CBR1 or CBR3
   Evidence: PMID 8244977

16. MAR01228, EC 1.3.1.-
   12-keto-LTB4 + H+ + NADH → 10,11-dihydro-12-oxo-LTB4 + NAD+  (cytosol)
   Genes: PTGR1 or HSD17B12 or TECRL
   Evidence: PMID 9862787, 8244977

17. MAR01231, EC 1.1.1.184
   10,11-dihydro-12-oxo-LTB4 + H+ + NADPH → 10,11-dihydro-LTB4 + NADP+  (cytosol)
   Genes: DHRS4 or CBR1 or CBR3
   Evidence: PMID 9862787, 8244977 Closed in the default model.

18. MAR01234, EC 1.14.13.30
   10,11-dihydro-LTB4 + H+ + NADPH + O2 → 20-OH-10,11-dihydro-LTB4 + H2O + NADP+  (cytosol)
   Genes: CYP4F11 or CYP4F22 or CYP4F2 or CYP4F8 or CYP4F3
   Evidence: PMID 9862787, 8244977 Closed in the default model.

19. MAR01236, EC 1.14.13.30
   20-OH-10,11-dihydro-LTB4 + H+ + NADPH + O2 → 10,11-dihydro-20-dihydroxy-LTB4 + H2O + NADP+  (cytosol)
   Genes: CYP4F11 or CYP4F22 or CYP4F2 or CYP4F8 or CYP4F3
   Evidence: PMID 9862787, 8244977

20. MAR01238, EC 1.14.13.30
   10,11-dihydro-20-dihydroxy-LTB4 + H+ + NADPH + O2 → 10,11-dihydro-20-trihydroxy-LTB4 + H2O + NADP+  (cytosol)
   Genes: CYP4F11 or CYP4F22 or CYP4F2 or CYP4F8 or CYP4F3
   Evidence: PMID 9862787, 8244977

21. MAR01241
   10,11-dihydro-20-trihydroxy-LTB4 ⇌ 20-COOH-10,11-dihydro-LTB4 + H+ + H2O  (cytosol)

22. MAR01244, EC 1.1.1.184
   20-COOH-10,11-dihydro-LTB4 + NADP+ → 20-COOH-LTB4 + H+ + NADPH  (cytosol)
   Genes: DHRS4 or CBR1 or CBR3
   Evidence: PMID 9862787, 8847485 Closed in the default model.

23. MAR01132, EC 1.2.1.3
   20-COOH-LTB4 + 2 H+ + NADH → 20-oxo-LTB4 + H2O + NAD+  (cytosol)
   Genes: ALDH3A2 or ALDH2 or ALDH1B1 or ALDH9A1 or ALDH7A1
   Evidence: PMID 9799565, 9862787, 11368003 Closed in the default model.

24. MAR01248, EC 6.2.1.3
   20-COOH-LTB4 + ATP + CoA → 20-CoA-20-oxo-LTB4 + AMP + PPi  (cytosol)
   Genes: ACSL4 or ACSBG1 or ACSL3 or ACSBG2 or SLC27A2 or ACSL1 or ACSL6 or ACSL5 or MEIKIN
   Evidence: PMID 9784915 Closed in the default model.

25. MAR01280, EC 1.1.1.184
   10,11-dihydro-12-epi-LTB4 + NADP+ ⇌ 10,11-dihydro-12-oxo-LTB4 + H+ + NADPH  (cytosol)
   Genes: DHRS4 or CBR1 or CBR3

26. MAR01126, EC 1.14.13.30
   H+ + leukotriene B4 + NADPH + O2 → 20-OH-LTB4 + H2O + NADP+  (cytosol)
   Genes: CYP4F11 or CYP4F22 or CYP4F2 or CYP4F8 or CYP4F3

27. MAR01129, EC 1.1.1.1
   20-OH-LTB4 + NAD+ → 20-oxo-LTB4 + H+ + NADH  (cytosol)
   Genes: ADHFE1 or ADH6 or ADH1A or ADH7 or ADH1B or ADH5 or ADH4 or ADH1C
   Evidence: PMID 9862787, 11368003, 9799565 Closed in the default model.

28. MAR01137, EC 1.14.13.30
   20-OH-LTB4 + H+ + NADPH + O2 → 20-dihydroxy-LTB4 + H2O + NADP+  (cytosol)
   Genes: CYP4F11 or CYP4F22 or CYP4F2 or CYP4F8 or CYP4F3
   Evidence: PMID 9799565, 9862787, 11368003

29. MAR01139, EC 1.14.13.30
   20-dihydroxy-LTB4 + H+ + NADPH + O2 → 20-trihydroxy-LTB4 + H2O + NADP+  (cytosol)
   Genes: CYP4F11 or CYP4F22 or CYP4F2 or CYP4F8 or CYP4F3
   Evidence: PMID 9799565, 9862787, 11368003

30. MAR01081, EC 4.4.1.20
   GSH + leukotriene A4 → leukotriene C4  (cytosol)
   Genes: LTC4S
   Evidence: PMID 8052639, 7937884

31. MAR04796, EC 2.3.2.2
   H2O + leukotriene C4 → glutamate + LTD4  (cytosol)
   Genes: GGT5 or GGT1 or GGTLC2 or GGT7 or GGT2P or GGT6 or GGTLC3
   Evidence: PMID 1968061 Closed in the default model.

32. MAR01092
   H2O + leukotriene A4 → 12-epi-LTB4  (cytosol)

33. MAR01096, EC 1.13.11.31, 1.13.11.34
   H+ + leukotriene A4 + NADPH + O2 → 5,6-epoxytetraene + H2O + NADP+  (nucleus)
   Genes: ALOX5 or ALOX12
   Evidence: PMID 10224163, 9870464, 11323741 Closed in the default model.

34. MAR01098, EC 1.1.1.-
   13,14-dihydro-15-oxo-lipoxin A4 + NADP+ ⇌ 15-oxo-lipoxin A4 + H+ + NADPH  (cytosol)
   Genes: HSD17B14 or HSD3B7 or DHRS2 or HTATIP2 or RDH10 or MDH1B or RDH12 or CBR4 or CTBP1 or RDH13 or BDH2 or HSD11B1L or SDR9C7 or SDR16C5 or HSD11B2 or SDR42E2 or SDR42E1 or WWOX or AKR1C1 or ADH5 or AKR1B10 or HSD17B11 or AKR1C4 or HSD17B8 or AKR1B15 or RDH14
   Evidence: PMID 10837478

35. MAR01097, EC 1.1.1.141
   15-oxo-lipoxin A4 + H+ + NADH ⇌ lipoxin A4 + NAD+  (cytosol)
   Genes: HPGD

36. MAR01099, EC 1.1.1.141
   13,14-dihydro-15-oxo-lipoxin A4 + H+ + NADPH ⇌ 13,14-dihydro-lipoxin A4 + NADP+  (cytosol)
   Genes: HPGD

37. MAR01101, EC 1.1.1.184
   leukotriene B4 + NAD+ → 12-keto-LTB4 + H+ + NADH  (mitochondria)
   Genes: DHRS4 or CBR1 or CBR3
   Evidence: PMID 9862787, 11368003, 9799565 Closed in the default model.

38. MAR01120, EC 2.5.1.18
   12-keto-LTB4 + GSH ⇌ 12-oxo-c-LTB3  (mitochondria)
   Genes: MGST1 or GSTO2 or GSTP1 or MGST2 or GSTT2 or GSTZ1 or GSTT2B or GSTM1 or GSTM5 or GSTM3 or MGST3 or PTGES or GSTO1 or HPGDS or GSTM4 or GSTA4 or GSTA3 or GSTA5 or GSTK1 or GSTM2 or GSTA1 or GSTA2
   Evidence: PMID 8244977

39. MAR01124, EC 1.1.1.184
   10,11-dihydro-12R-hydroxy-LTC4 + NADP+ ⇌ 12-oxo-c-LTB3 + H+ + NADPH  (mitochondria)
   Genes: DHRS4 or CBR1 or CBR3
   Evidence: PMID 8244977

40. MAR01229, EC 1.3.1.-
   12-keto-LTB4 + H+ + NADH → 10,11-dihydro-12-oxo-LTB4 + NAD+  (mitochondria)
   Genes: PTGR1 or HSD17B12 or TECRL
   Evidence: PMID 9862787, 8244977

41. MAR01232, EC 1.1.1.184
   10,11-dihydro-12-oxo-LTB4 + H+ + NADPH → 10,11-dihydro-LTB4 + NADP+  (mitochondria)
   Genes: DHRS4 or CBR1 or CBR3
   Evidence: PMID 9862787, 8244977 Closed in the default model.

42. MAR01281, EC 1.1.1.184
   10,11-dihydro-12-epi-LTB4 + NADP+ ⇌ 10,11-dihydro-12-oxo-LTB4 + H+ + NADPH  (mitochondria)
   Genes: DHRS4 or CBR1 or CBR3

43. MAR01102, EC 1.1.1.184
   leukotriene B4 + NADP+ → 12-keto-LTB4 + H+ + NADPH  (mitochondria)
   Genes: DHRS4 or CBR1 or CBR3
   Evidence: PMID 7929234, 1326548

44. MAR01103, EC 1.1.1.184
   leukotriene B4 + NAD+ → 12-keto-LTB4 + H+ + NADH  (endoplasmic reticulum)
   Genes: DHRS4 or CBR1 or CBR3
   Evidence: PMID 9862787, 11368003, 9799565

45. MAR01108, EC 1.14.13.30
   12-keto-LTB4 + H+ + NADPH + O2 → 12-oxo-20-hydroxy-LTB4 + H2O + NADP+  (endoplasmic reticulum)
   Genes: CYP4F11 or CYP4F22 or CYP4F2 or CYP4F8 or CYP4F3
   Evidence: PMID 9799565, 9862787, 11368003

46. MAR01110, EC 1.14.13.30
   12-oxo-20-hydroxy-LTB4 + H+ + NADPH + O2 → 12-oxo-20-dihydroxy-LTB4 + H2O + NADP+  (endoplasmic reticulum)
   Genes: CYP4F11 or CYP4F22 or CYP4F2 or CYP4F8 or CYP4F3
   Evidence: PMID 9799565, 9862787, 11368003

47. MAR01112, EC 1.14.13.30
   12-oxo-20-dihydroxy-LTB4 + H+ + NADPH + O2 → 12-oxo-20-trihydroxy-LTB4 + H2O + NADP+  (endoplasmic reticulum)
   Genes: CYP4F11 or CYP4F22 or CYP4F2 or CYP4F8 or CYP4F3
   Evidence: PMID 9799565, 9862787, 11368003

48. MAR01115
   12-oxo-20-carboxy-LTB4 + H+ + H2O ⇌ 12-oxo-20-trihydroxy-LTB4  (endoplasmic reticulum)
   Evidence: PMID 9799565, 9862787, 11368003

49. MAR01121, EC 2.5.1.18
   12-keto-LTB4 + GSH ⇌ 12-oxo-c-LTB3  (endoplasmic reticulum)
   Genes: MGST1 or GSTO2 or GSTP1 or MGST2 or GSTT2 or GSTZ1 or GSTT2B or GSTM1 or GSTM5 or GSTM3 or MGST3 or PTGES or GSTO1 or HPGDS or GSTM4 or GSTA4 or GSTA3 or GSTA5 or GSTK1 or GSTM2 or GSTA1 or GSTA2
   Evidence: PMID 8244977

50. MAR01105, EC 1.1.1.184
   leukotriene B4 + NADP+ → 12-keto-LTB4 + H+ + NADPH  (peroxisome)
   Genes: DHRS4 or CBR1 or CBR3
   Evidence: PMID 7929234, 1326548

51. MAR01122, EC 2.5.1.18
   12-keto-LTB4 + GSH ⇌ 12-oxo-c-LTB3  (peroxisome)
   Genes: MGST1 or GSTO2 or GSTP1 or MGST2 or GSTT2 or GSTZ1 or GSTT2B or GSTM1 or GSTM5 or GSTM3 or MGST3 or PTGES or GSTO1 or HPGDS or GSTM4 or GSTA4 or GSTA3 or GSTA5 or GSTK1 or GSTM2 or GSTA1 or GSTA2
   Evidence: PMID 8244977

52. MAR01125, EC 1.1.1.184
   10,11-dihydro-12R-hydroxy-LTC4 + NADP+ ⇌ 12-oxo-c-LTB3 + H+ + NADPH  (peroxisome)
   Genes: DHRS4 or CBR1 or CBR3
   Evidence: PMID 8244977

53. MAR01230, EC 1.3.1.-
   12-keto-LTB4 + H+ + NADH → 10,11-dihydro-12-oxo-LTB4 + NAD+  (peroxisome)
   Genes: PTGR1 or HSD17B12 or TECRL
   Evidence: PMID 9862787, 8244977

54. MAR01233, EC 1.1.1.184
   10,11-dihydro-12-oxo-LTB4 + H+ + NADPH → 10,11-dihydro-LTB4 + NADP+  (peroxisome)
   Genes: DHRS4 or CBR1 or CBR3
   Evidence: PMID 9862787, 8244977 Closed in the default model.

55. MAR01282, EC 1.1.1.184
   10,11-dihydro-12-epi-LTB4 + NADP+ ⇌ 10,11-dihydro-12-oxo-LTB4 + H+ + NADPH  (peroxisome)
   Genes: DHRS4 or CBR1 or CBR3

56. MAR01106, EC 1.1.1.184
   leukotriene B4 + NAD+ → 12-keto-LTB4 + H+ + NADH  (peroxisome)
   Genes: DHRS4 or CBR1 or CBR3
   Evidence: PMID 9862787, 11368003, 9799565 Closed in the default model.

57. MAR01116, EC 1.1.1.184
   12-oxo-10,11-dihydro-20-COOH-LTB4 + NADP+ ⇌ 12-oxo-20-carboxy-LTB4 + H+ + NADPH  (cytosol)
   Genes: DHRS4 or CBR1 or CBR3
   Evidence: PMID 8244977, 9862787

58. MAR01117, EC 1.1.1.184
   12-oxo-10,11-dihydro-20-COOH-LTB4 + NADP+ ⇌ 12-oxo-20-carboxy-LTB4 + H+ + NADPH  (endoplasmic reticulum)
   Genes: DHRS4 or CBR1 or CBR3
   Evidence: PMID 8244977, 9862787

59. MAR01127, EC 1.14.13.30
   H+ + leukotriene B4 + NADPH + O2 → 20-OH-LTB4 + H2O + NADP+  (mitochondria)
   Genes: CYP4F11 or CYP4F22 or CYP4F2 or CYP4F8 or CYP4F3 Closed in the default model.

60. MAR01130, EC 1.1.1.1
   20-OH-LTB4 + NAD+ → 20-oxo-LTB4 + H+ + NADH  (mitochondria)
   Genes: ADHFE1 or ADH6 or ADH1A or ADH7 or ADH1B or ADH5 or ADH4 or ADH1C
   Evidence: PMID 9862787, 11368003, 9799565 Closed in the default model.

61. MAR01128, EC 1.14.13.30
   H+ + leukotriene B4 + NADPH + O2 → 20-OH-LTB4 + H2O + NADP+  (endoplasmic reticulum)
   Genes: CYP4F11 or CYP4F22 or CYP4F2 or CYP4F8 or CYP4F3 Closed in the default model.

62. MAR01131, EC 1.1.1.1
   20-OH-LTB4 + NAD+ → 20-oxo-LTB4 + H+ + NADH  (endoplasmic reticulum)
   Genes: ADHFE1 or ADH6 or ADH1A or ADH7 or ADH1B or ADH5 or ADH4 or ADH1C
   Evidence: PMID 9862787, 11368003, 9799565 Closed in the default model.

63. MAR01138, EC 1.14.13.30
   20-OH-LTB4 + H+ + NADPH + O2 → 20-dihydroxy-LTB4 + H2O + NADP+  (endoplasmic reticulum)
   Genes: CYP4F11 or CYP4F22 or CYP4F2 or CYP4F8 or CYP4F3
   Evidence: PMID 9799565, 9862787, 11368003 Closed in the default model.

64. MAR01136
   20-dihydroxy-LTB4 → 20-oxo-LTB4 + H2O  (endoplasmic reticulum)
   Evidence: PMID 9799565, 9862787, 11368003 Closed in the default model.

65. MAR01140, EC 1.14.13.30
   20-dihydroxy-LTB4 + H+ + NADPH + O2 → 20-trihydroxy-LTB4 + H2O + NADP+  (endoplasmic reticulum)
   Genes: CYP4F11 or CYP4F22 or CYP4F2 or CYP4F8 or CYP4F3
   Evidence: PMID 9799565, 9862787, 11368003 Closed in the default model.

66. MAR01134, EC 1.2.1.3
   20-COOH-LTB4 + 2 H+ + NADH → 20-oxo-LTB4 + H2O + NAD+  (endoplasmic reticulum)
   Genes: ALDH3A2 or ALDH2 or ALDH1B1 or ALDH9A1 or ALDH7A1
   Evidence: PMID 9799565, 9862787, 11368003 Closed in the default model.

67. MAR01142
   20-COOH-LTB4 + H+ + H2O → 20-trihydroxy-LTB4  (endoplasmic reticulum)
   Evidence: PMID 9799565, 9862787, 11368003 Closed in the default model.

68. MAR01146, EC 1.1.1.184
   5-oxo-6-trans-LTB4 + H+ + NADPH ⇌ 6-trans-LTB4 + NADP+  (cytosol)
   Genes: DHRS4 or CBR1 or CBR3
   Evidence: PMID 9694844

69. MAR01147, EC 1.1.1.184
   5-oxo-6-trans-LTB4 + H+ + NADPH ⇌ 6-trans-LTB4 + NADP+  (mitochondria)
   Genes: DHRS4 or CBR1 or CBR3
   Evidence: PMID 9694844

70. MAR01148, EC 1.1.1.184
   5-oxo-6-trans-LTB4 + H+ + NADPH ⇌ 6-trans-LTB4 + NADP+  (peroxisome)
   Genes: DHRS4 or CBR1 or CBR3
   Evidence: PMID 9694844

71. MAR01149
   5-oxo-6-trans-LTB4 + H+ + NADPH ⇌ 6,7-dihydro-5-oxo-LTB4 + NADP+  (cytosol)
   Genes: CYP3A43 or CYP2D6 or CYP3A5 or CYP2C18 or CYP2E1 or CYP2J2 or CYP19A1 or CYP1B1 or CYP2C9 or CYP2C8 or CYP1A1 or CYP1A2 or CYP4B1 or CYP2U1 or CYP3A4 or CYP3A7 or CYP2S1 or CYP4F11 or CYP4Z1 or CYP4F12 or CYP4X1 or CYP4F8 or CYP2B6 or CYP2F1 or CYP2A13 or CYP2A7 or CYP2A6 or CYP3A7-CYP3A51P

72. MAR01153, EC 1.14.14.1
   6,7-dihydro-5-oxo-LTB4 + H+ + NADPH ⇌ 6,7-dihydro-LTB4 + NADP+  (cytosol)
   Genes: CYP3A43 or CYP2D6 or CYP3A5 or CYP2C18 or CYP2E1 or CYP2J2 or CYP19A1 or CYP1B1 or CYP2C9 or CYP2C8 or CYP1A1 or CYP1A2 or CYP4B1 or CYP2U1 or CYP3A4 or CYP3A7 or CYP2C19 or CYP2S1 or CYP4F11 or CYP4Z1 or CYP4F12 or CYP4X1 or CYP4F8 or CYP2B6 or CYP2F1 or CYP2A13 or CYP2A7 or CYP2A6 or CYP3A7-CYP3A51P
   Evidence: PMID 9694844

73. MAR01157, EC 6.2.1.3
   5-oxo-12(R)-hydroxy-eicosa-(8E,10E,14Z)-trienoyl-CoA + AMP + PPi ⇌ 6,7-dihydro-5-oxo-LTB4 + ATP + CoA  (cytosol)
   Genes: ACSL4 or ACSBG1 or ACSL3 or ACSBG2 or SLC27A2 or ACSL1 or ACSL6 or ACSL5 or MEIKIN
   Evidence: PMID 9784915

74. MAR01150
   5-oxo-6-trans-LTB4 + H+ + NADPH ⇌ 6,7-dihydro-5-oxo-LTB4 + NADP+  (mitochondria)
   Genes: CYP3A43 or CYP2D6 or CYP3A5 or CYP2C18 or CYP2E1 or CYP2J2 or CYP19A1 or CYP1B1 or CYP2C9 or CYP2C8 or CYP1A1 or CYP1A2 or CYP4B1 or CYP2U1 or CYP3A4 or CYP3A7 or CYP2S1 or CYP4F11 or CYP4Z1 or CYP4F12 or CYP4X1 or CYP4F8 or CYP2B6 or CYP2F1 or CYP2A13 or CYP2A7 or CYP2A6 or CYP3A7-CYP3A51P

75. MAR01154, EC 1.14.14.1
   6,7-dihydro-5-oxo-LTB4 + H+ + NADPH ⇌ 6,7-dihydro-LTB4 + NADP+  (mitochondria)
   Genes: CYP3A43 or CYP2D6 or CYP3A5 or CYP2C18 or CYP2E1 or CYP2J2 or CYP19A1 or CYP1B1 or CYP2C9 or CYP2C8 or CYP1A1 or CYP1A2 or CYP4B1 or CYP2U1 or CYP3A4 or CYP3A7 or CYP2C19 or CYP2S1 or CYP4F11 or CYP4Z1 or CYP4F12 or CYP4X1 or CYP4F8 or CYP2B6 or CYP2F1 or CYP2A13 or CYP2A7 or CYP2A6 or CYP3A7-CYP3A51P
   Evidence: PMID 9694844

76. MAR01151
   5-oxo-6-trans-LTB4 + H+ + NADPH ⇌ 6,7-dihydro-5-oxo-LTB4 + NADP+  (endoplasmic reticulum)
   Genes: CYP3A43 or CYP2D6 or CYP3A5 or CYP2C18 or CYP2E1 or CYP2J2 or CYP19A1 or CYP1B1 or CYP2C9 or CYP2C8 or CYP1A1 or CYP1A2 or CYP4B1 or CYP2U1 or CYP3A4 or CYP3A7 or CYP2S1 or CYP4F11 or CYP4Z1 or CYP4F12 or CYP4X1 or CYP4F8 or CYP2B6 or CYP2F1 or CYP2A13 or CYP2A7 or CYP2A6 or CYP3A7-CYP3A51P

77. MAR01155, EC 1.14.14.1
   6,7-dihydro-5-oxo-LTB4 + H+ + NADPH ⇌ 6,7-dihydro-LTB4 + NADP+  (endoplasmic reticulum)
   Genes: CYP3A43 or CYP2D6 or CYP3A5 or CYP2C18 or CYP2E1 or CYP2J2 or CYP19A1 or CYP1B1 or CYP2C9 or CYP2C8 or CYP1A1 or CYP1A2 or CYP4B1 or CYP2U1 or CYP3A4 or CYP3A7 or CYP2C19 or CYP2S1 or CYP4F11 or CYP4Z1 or CYP4F12 or CYP4X1 or CYP4F8 or CYP2B6 or CYP2F1 or CYP2A13 or CYP2A7 or CYP2A6 or CYP3A7-CYP3A51P
   Evidence: PMID 9694844

78. MAR01152
   5-oxo-6-trans-LTB4 + H+ + NADPH ⇌ 6,7-dihydro-5-oxo-LTB4 + NADP+  (peroxisome)
   Genes: CYP3A43 or CYP2D6 or CYP3A5 or CYP2C18 or CYP2E1 or CYP2J2 or CYP19A1 or CYP1B1 or CYP2C9 or CYP2C8 or CYP1A1 or CYP1A2 or CYP4B1 or CYP2U1 or CYP3A4 or CYP3A7 or CYP2S1 or CYP4F11 or CYP4Z1 or CYP4F12 or CYP4X1 or CYP4F8 or CYP2B6 or CYP2F1 or CYP2A13 or CYP2A7 or CYP2A6 or CYP3A7-CYP3A51P

79. MAR01156, EC 1.14.14.1
   6,7-dihydro-5-oxo-LTB4 + H+ + NADPH ⇌ 6,7-dihydro-LTB4 + NADP+  (peroxisome)
   Genes: CYP3A43 or CYP2D6 or CYP3A5 or CYP2C18 or CYP2E1 or CYP2J2 or CYP19A1 or CYP1B1 or CYP2C9 or CYP2C8 or CYP1A1 or CYP1A2 or CYP4B1 or CYP2U1 or CYP3A4 or CYP3A7 or CYP2C19 or CYP2S1 or CYP4F11 or CYP4Z1 or CYP4F12 or CYP4X1 or CYP4F8 or CYP2B6 or CYP2F1 or CYP2A13 or CYP2A7 or CYP2A6 or CYP3A7-CYP3A51P
   Evidence: PMID 9694844

80. MAR01160, EC 6.2.1.3
   5-oxo-12(R)-hydroxy-eicosa-(8E,10E,14Z)-trienoyl-CoA + AMP + PPi ⇌ 6,7-dihydro-5-oxo-LTB4 + ATP + CoA  (peroxisome)
   Genes: ACSL4 or ACSBG1 or ACSL3 or ACSBG2 or SLC27A2 or ACSL1 or ACSL6 or ACSL5 or MEIKIN
   Evidence: PMID 9784915

81. MAR01158, EC 6.2.1.3
   5-oxo-12(R)-hydroxy-eicosa-(8E,10E,14Z)-trienoyl-CoA + AMP + PPi → 6,7-dihydro-5-oxo-LTB4 + ATP + CoA  (mitochondria)
   Genes: ACSL4 or ACSBG1 or ACSL3 or ACSBG2 or SLC27A2 or ACSL1 or ACSL6 or ACSL5 or MEIKIN
   Evidence: PMID 9784915 Closed in the default model.

82. MAR01159, EC 6.2.1.3
   5-oxo-12(R)-hydroxy-eicosa-(8E,10E,14Z)-trienoyl-CoA + AMP + PPi → 6,7-dihydro-5-oxo-LTB4 + ATP + CoA  (endoplasmic reticulum)
   Genes: ACSL4 or ACSBG1 or ACSL3 or ACSBG2 or SLC27A2 or ACSL1 or ACSL6 or ACSL5 or MEIKIN
   Evidence: PMID 9784915 Closed in the default model.

83. MAR01161, EC 1.3.3.6
   5-oxo-12(R)-hydroxy-eicosa-(8E,10E,14Z)-trienoyl-CoA + O2 → 5-oxo-12(R)-hydroxy-eicosa-(2E,8E,10E,14Z)-tetraenoyl-CoA + H2O2  (mitochondria)
   Genes: ACOX3 or ACOX1
   Evidence: PMID 7649996

Subsystem: Leukotriene metabolism